Cardiolipin Biosynthesis CL(18:0/22:5(7Z,10Z,13Z,16Z,19Z)/20:3(11Z,14Z,17Z)/18:1(9Z)) (SMP0651450)

Organism: Rattus norvegicus
Category: Metabolite Pathway / Metabolic
Propagated by homology from SMP0

Summary:
Cardiolipin (CL) is an important component of the inner mitochondrial membrane where it constitutes about 20% of the total lipid composition. It is essential for the optimal function of numerous enzymes that are involved in mitochondrial energy metabolism (Wikipedia). Cardiolipin biosynthesis occurs mainly in the mitochondria, but there also exists an alternative synthesis route for CDP-diacylglycerol that takes place in the endoplasmic reticulum. This second route may supplement this pathway. All membrane-localized enzymes are coloured dark green in the image. First, dihydroxyacetone phosphate (or glycerone phosphate) from glycolysis is used by the cytosolic enzyme glycerol-3-phosphate dehydrogenase [NAD(+)] to synthesize sn-glycerol 3-phosphate. Second, the mitochondrial outer membrane enzyme glycerol-3-phosphate acyltransferase esterifies an acyl-group to the sn-1 position of sn-glycerol 3-phosphate to form 1-acyl-sn-glycerol 3-phosphate (lysophosphatidic acid or LPA). Third, the enzyme 1-acyl-sn-glycerol-3-phosphate acyltransferase converts LPA into phosphatidic acid (PA or 1,2-diacyl-sn-glycerol 3-phosphate) by esterifying an acyl-group to the sn-2 position of the glycerol backbone. PA is then transferred to the inner mitochondrial membrane to continue cardiolipin synthesis. Fourth, magnesium-dependent phosphatidate cytidylyltransferase catalyzes the conversion of PA into CDP-diacylglycerol. Fifth, CDP-diacylglycerol--glycerol-3-phosphate 3-phosphatidyltransferase synthesizes phosphatidylglycerophosphate (PGP). Sixth, phosphatidylglycerophosphatase and protein-tyrosine phosphatase dephosphorylates PGP to form phosphatidylglycerol (PG). Last, cardiolipin synthase catalyzes the synthesis of cardiolipin by transferring a phosphatidyl group from a second CDP-diacylglycerol to PG. It requires a divalent metal cation cofactor.

References:
PMID 15057822, PMID 22673903, PMID 15489334, PMID 15632090